Biosynthesis of secondary metabolites - Streptococcus ferus (part 2 of 2)
KEGG pathway sfer01110
Organism: Streptococcus ferus (Prokaryotes > Bacteria > Bacilli > Streptococcus)
The steps and any description are KEGG's general ones. This genome's genes are matched to them by orthology.

[Further reactions]
- Phosphoenolpyruvate + Glycerone <=> Pyruvate + Glycerone phosphate (R01012, EC 2.7.1.121). Catalysed by phosphoenolpyruvate---glycerone phosphotransferase subunit DhaK: dhaK (NCTC12278_01255).
- Pyruvate <=> Phosphoenolpyruvate. ATP + Pyruvate <=> ADP + Phosphoenolpyruvate (R00200, EC 2.7.1.40). Catalysed by pyruvate kinase: pyk (NCTC12278_00845).
- Pyruvate <=> Acetyl-CoA. Pyruvate + CoA + NAD+ <=> Acetyl-CoA + CO2 + NADH + H+ (R00209, EC 1.2.1.104). Catalysed by pyruvate dehydrogenase E1 component subunit alpha: acoA (NCTC12278_00179); pyruvate dehydrogenase E1 component subunit beta: bfmBAB (NCTC12278_00180); dihydrolipoyl dehydrogenase: NCTC12278_00182; pyruvate dehydrogenase E2 component (dihydrolipoyllysine-residue acetyltransferase): pdhC (NCTC12278_00181).
- L-Tyrosine <=> 3-(4-Hydroxyphenyl)pyruvate. L-Tyrosine + 2-Oxoglutarate <=> 3-(4-Hydroxyphenyl)pyruvate + L-Glutamate (R00734, EC 2.6.1.9). Catalysed by histidinol-phosphate aminotransferase: hisC.
- Dimethylallyl diphosphate <=> tRNA containing 6-isopentenyladenosine. Dimethylallyl diphosphate + tRNA adenine <=> Diphosphate + tRNA containing 6-isopentenyladenosine (R01122, EC 2.5.1.75). Catalysed by tRNA dimethylallyltransferase: miaA (NCTC12278_00703).
- Menaquinone <=> Menaquinol. Menaquinone + H+ + NADH <=> Menaquinol + NAD+ (R02964, EC 1.6.5.2). Catalysed by NAD(P)H dehydrogenase (quinone): kefF (NCTC12278_00753); NAD(P)H dehydrogenase (quinone): azoB (NCTC12278_01188).
- Phylloquinol <=> Phylloquinone. Phylloquinone + NADH + H+ <=> Phylloquinol + NAD+ (R03816, EC 1.6.5.2). Catalysed by NAD(P)H dehydrogenase (quinone): kefF; NAD(P)H dehydrogenase (quinone): azoB.
- (S)-2-Acetolactate <=> (R)-Acetoin. (S)-2-Acetolactate <=> (R)-Acetoin + CO2 (R02948, EC 4.1.1.5). Catalysed by acetolactate decarboxylase: alsD (NCTC12278_00725), aldC (NCTC12278_00729).
- L-Valine <=> 3-Methyl-2-oxobutanoic acid. L-Valine + Pyruvate <=> 3-Methyl-2-oxobutanoic acid + L-Alanine (R01215, EC 2.6.1.66). Catalysed by alanine-synthesizing transaminase: aspC_2 (NCTC12278_01606).
- 2-Oxoglutarate <=> Succinyl-CoA. 2-Oxoglutarate + CoA + NAD+ <=> Succinyl-CoA + CO2 + NADH + H+ (R08549, EC 1.2.1.105). Catalysed by dihydrolipoyl dehydrogenase: NCTC12278_00182.
- L-Glutamate <=> 2-Oxoglutarate. 2 L-Glutamate + NADP+ <=> L-Glutamine + 2-Oxoglutarate + NADPH + H+ (R00114, EC 1.4.1.13). Catalysed by glutamate synthase (NADPH) large chain: gltB (NCTC12278_01676); glutamate synthase (NADPH) small chain: gltD (NCTC12278_01675).
- L-Glutamate <=> L-Glutamyl 5-phosphate. ATP + L-Glutamate <=> ADP + L-Glutamyl 5-phosphate (R00239, EC 2.7.2.11). Catalysed by glutamate 5-kinase: proB (NCTC12278_00414).
- L-Glutamate <=> N-Acetyl-L-glutamate. Acetyl-CoA + L-Glutamate <=> CoA + N-Acetyl-L-glutamate (R00259, EC 2.3.1.1). Catalysed by glutamate N-acetyltransferase / amino-acid N-acetyltransferase: argJ (NCTC12278_01299).
- N-Acetyl-L-glutamate <=> N-Acetyl-L-glutamate 5-phosphate. ATP + N-Acetyl-L-glutamate <=> ADP + N-Acetyl-L-glutamate 5-phosphate (R02649, EC 2.7.2.8). Catalysed by acetylglutamate kinase: argB (NCTC12278_01298).
- 3-Phospho-D-glycerate <=> 3-Phospho-D-glyceroyl phosphate. ATP + 3-Phospho-D-glycerate <=> ADP + 3-Phospho-D-glyceroyl phosphate (R01512, EC 2.7.2.3). Catalysed by phosphoglycerate kinase: pgk (NCTC12278_01680).
- 3-Phospho-D-glycerate <=> 3-Phosphonooxypyruvate. 3-Phospho-D-glycerate + NAD+ <=> 3-Phosphonooxypyruvate + NADH + H+ (R01513, EC 1.1.1.95). Catalysed by D-3-phosphoglycerate dehydrogenase / 2-oxoglutarate reductase: serA (NCTC12278_01455).
- L-Serine <=> Pyruvate. L-Serine <=> Pyruvate + Ammonia (R00220, EC 4.3.1.19). Catalysed by threonine dehydratase: ilvA (NCTC12278_00261).
- L-Serine <=> O-Phospho-L-serine. O-Phospho-L-serine + H2O <=> L-Serine + Orthophosphate (R00582, EC 3.1.3.3). Catalysed by phosphoserine phosphatase: serB (NCTC12278_01241).
- O-Phospho-L-serine <=> 3-Phosphonooxypyruvate. O-Phospho-L-serine + 2-Oxoglutarate <=> 3-Phosphonooxypyruvate + L-Glutamate (R04173, EC 2.6.1.52). Catalysed by phosphoserine aminotransferase: serC (NCTC12278_01458).
- L-Cystathionine <=> L-Homocysteine. L-Cystathionine + H2O <=> L-Homocysteine + Ammonia + Pyruvate (R01286, EC 4.4.1.13). Catalysed by cysteine-S-conjugate beta-lyase: patB (NCTC12278_01478).
- L-Homocysteine <=> L-Methionine. 5-Methyltetrahydrofolate + L-Homocysteine <=> Tetrahydrofolate + L-Methionine (R00946, EC 2.1.1.13). Catalysed by methionine synthase / methylenetetrahydrofolate reductase (NADH): yitJ (NCTC12278_01082).
- 2-(2'-Methylthio)ethylmalic acid <=> 3-(2'-Methylthio)ethylmalic acid (R08620, EC 4.2.1.170). Catalysed by 3-isopropylmalate/(R)-2-methylmalate dehydratase large subunit: leuC.
- 2-Oxo-5-methylthiopentanoic acid <=> Homomethionine. 2-Oxo-5-methylthiopentanoic acid + L-Amino acid <=> Homomethionine + 2-Oxo acid (R08622, EC 2.6.1.-). Catalysed by branched-chain amino acid aminotransferase: bcaT.
- L-Homocysteine <=> L-Methionine. 5-Methyltetrahydropteroyltri-L-glutamate + L-Homocysteine <=> Tetrahydropteroyltri-L-glutamate + L-Methionine (R04405, EC 2.1.1.14). Catalysed by 5-methyltetrahydropteroyltriglutamate--homocysteine methyltransferase: metE_2 (NCTC12278_01083).
- L-Homocysteine <=> L-Methionine. S-Methyl-L-methionine + L-Homocysteine <=> 2 L-Methionine (R11063, EC 2.1.1.10). Catalysed by homocysteine S-methyltransferase: mmuM (NCTC12278_01029).
- D-Glycerate <=> 2-Phospho-D-glycerate. D-Glycerate + ATP <=> 2-Phospho-D-glycerate + ADP (R08572, EC 2.7.1.165). Catalysed by glycerate 2-kinase: glxK (NCTC12278_01233).
- 2-Phospho-D-glycerate <=> Phosphoenolpyruvate. 2-Phospho-D-glycerate <=> Phosphoenolpyruvate + H2O (R00658, EC 4.2.1.11). Catalysed by enolase 1/2/3: eno (NCTC12278_01230).
- 2-Phospho-D-glycerate <=> 3-Phospho-D-glycerate (R01518, EC 5.4.2.11). Catalysed by 2,3-bisphosphoglycerate-dependent phosphoglycerate mutase: gpmA_2 (NCTC12278_00552), NCTC12278_01896.
- Ammonia <=> L-Glutamine. L-Glutamine + H2O <=> L-Glutamate + Ammonia (R00256, EC 6.3.5.5). Catalysed by carbamoyl-phosphate synthase large subunit: carB; carbamoyl-phosphate synthase small subunit: pyrA.
- L-Proline <=> (S)-1-Pyrroline-5-carboxylate. L-Proline + NAD+ <=> (S)-1-Pyrroline-5-carboxylate + NADH + H+ (R01248, EC 1.5.1.2). Catalysed by pyrroline-5-carboxylate reductase: proC (NCTC12278_00318).
- L-Proline <=> (S)-1-Pyrroline-5-carboxylate. L-Proline + NADP+ <=> (S)-1-Pyrroline-5-carboxylate + NADPH + H+ (R01251, EC 1.5.1.2). Catalysed by pyrroline-5-carboxylate reductase: proC.
- ATP + Glycerol <=> ADP + sn-Glycerol 3-phosphate (R00847, EC 2.7.1.30). Catalysed by glycerol kinase: glpK (NCTC12278_00374).
- CDP-diacylglycerol <=> Phosphatidylserine. CDP-diacylglycerol + L-Serine <=> CMP + Phosphatidylserine (R01800, EC 2.7.8.8). Catalysed by CDP-diacylglycerol---serine O-phosphatidyltransferase: NCTC12278_01386.
- Phosphatidylserine <=> Phosphatidylethanolamine. Phosphatidylserine <=> Phosphatidylethanolamine + CO2 (R02055, EC 4.1.1.65). Catalysed by phosphatidylserine decarboxylase: psd (NCTC12278_01385).
- Phosphatidate <=> CDP-diacylglycerol. CTP + Phosphatidate <=> Diphosphate + CDP-diacylglycerol (R01799, EC 2.7.7.41). Catalysed by phosphatidate cytidylyltransferase: cdsA (NCTC12278_01569).
- Phosphatidate <=> 1-Acyl-sn-glycerol 3-phosphate. Phosphatidate + CoA <=> 1-Acyl-sn-glycerol 3-phosphate + Acyl-CoA (R02241, EC 2.3.1.51). Catalysed by 1-acyl-sn-glycerol-3-phosphate acyltransferase: plsC (NCTC12278_00572).
- 1,2-Diacyl-sn-glycerol <=> Phosphatidate. ATP + 1,2-Diacyl-sn-glycerol <=> ADP + Phosphatidate (R02240, EC 2.7.1.107). Catalysed by diacylglycerol kinase (ATP): dagK_2 (NCTC12278_00643).
- ADP <=> ATP. ATP + NDP <=> ADP + Nucleoside triphosphate (R00331, EC 2.7.4.6). Catalysed by nucleoside-diphosphate kinase: ndk (NCTC12278_00760).
- L-Glutamate 5-semialdehyde <=> L-Glutamyl 5-phosphate. L-Glutamate 5-semialdehyde + Orthophosphate + NADP+ <=> L-Glutamyl 5-phosphate + NADPH + H+ (R03313, EC 1.2.1.41). Catalysed by glutamate-5-semialdehyde dehydrogenase: proA (NCTC12278_00415).
- N-Acetyl-L-glutamate 5-semialdehyde <=> N-Acetyl-L-glutamate 5-phosphate. N-Acetyl-L-glutamate 5-semialdehyde + Orthophosphate + NADP+ <=> N-Acetyl-L-glutamate 5-phosphate + NADPH + H+ (R03443, EC 1.2.1.38). Catalysed by N-acetyl-gamma-glutamyl-phosphate reductase: argC (NCTC12278_01300).
- sn-Glycerol 3-phosphate <=> Glycerone phosphate. sn-Glycerol 3-phosphate + NAD+ <=> Glycerone phosphate + NADH + H+ (R00842, EC 1.1.1.94). Catalysed by glycerol-3-phosphate dehydrogenase (NAD(P)+): gpsA (NCTC12278_01736).
- sn-Glycerol 3-phosphate <=> Glycerone phosphate. sn-Glycerol 3-phosphate + NADP+ <=> Glycerone phosphate + NADPH + H+ (R00844, EC 1.1.1.94). Catalysed by glycerol-3-phosphate dehydrogenase (NAD(P)+): gpsA.
- sn-Glycerol 3-phosphate <=> 1-Acyl-sn-glycerol 3-phosphate. Acyl phosphate + sn-Glycerol 3-phosphate <=> 1-Acyl-sn-glycerol 3-phosphate + Orthophosphate (R12241, EC 2.3.1.275). Catalysed by acyl phosphate:glycerol-3-phosphate acyltransferase: plsY (NCTC12278_00826).
- D-Ribulose 5-phosphate <=> D-Xylulose 5-phosphate (R01529, EC 5.1.3.1). Catalysed by ribulose-phosphate 3-epimerase: rpe (NCTC12278_01689).
- D-Fructose 6-phosphate <=> D-Fructose 1,6-bisphosphate. ATP + D-Fructose 6-phosphate <=> ADP + D-Fructose 1,6-bisphosphate (R00756, EC 2.7.1.11). Catalysed by 6-phosphofructokinase 1: pfkA (NCTC12278_00844).
- D-Fructose 1,6-bisphosphate <=> Glycerone phosphate + D-Glyceraldehyde 3-phosphate (R01068, EC 4.1.2.13). Catalysed by fructose-bisphosphate aldolase, class II: fbaA (NCTC12278_00252).
- D-Glyceraldehyde 3-phosphate <=> Glycerone phosphate (R01015, EC 5.3.1.1). Catalysed by triosephosphate isomerase (TIM): tpiA (NCTC12278_01324).
- D-Glyceraldehyde 3-phosphate <=> 3-Phospho-D-glyceroyl phosphate. D-Glyceraldehyde 3-phosphate + Orthophosphate + NAD+ <=> 3-Phospho-D-glyceroyl phosphate + NADH + H+ (R01061, EC 1.2.1.12). Catalysed by glyceraldehyde 3-phosphate dehydrogenase (phosphorylating): gapA (NCTC12278_01681).
- D-Glyceraldehyde 3-phosphate + D-Fructose 6-phosphate <=> D-Erythrose 4-phosphate + D-Xylulose 5-phosphate. D-Fructose 6-phosphate + D-Glyceraldehyde 3-phosphate <=> D-Erythrose 4-phosphate + D-Xylulose 5-phosphate (R01067, EC 2.2.1.1). Catalysed by transketolase: dxs (NCTC12278_01610), tktA (NCTC12278_01611), tkt (NCTC12278_01774).
- D-Glyceraldehyde 3-phosphate + Sedoheptulose 7-phosphate <=> D-Xylulose 5-phosphate + D-Ribose 5-phosphate. Sedoheptulose 7-phosphate + D-Glyceraldehyde 3-phosphate <=> D-Ribose 5-phosphate + D-Xylulose 5-phosphate (R01641, EC 2.2.1.1). Catalysed by transketolase: dxs, tktA, tkt.
- D-Ribose 5-phosphate <=> 5-Phospho-alpha-D-ribose 1-diphosphate. ATP + D-Ribose 5-phosphate <=> AMP + 5-Phospho-alpha-D-ribose 1-diphosphate (R01049, EC 2.7.6.1). Catalysed by ribose-phosphate pyrophosphokinase: prs (NCTC12278_00039), prs2 (NCTC12278_00981).
- D-Ribose 5-phosphate <=> D-Ribulose 5-phosphate (R01056, EC 5.3.1.6). Catalysed by ribose 5-phosphate isomerase A: rpiA (NCTC12278_00803).
- 2-Oxoadipate <=> Glutaryl-CoA. 2-Oxoadipate + CoA + NAD+ <=> Glutaryl-CoA + CO2 + NADH + H+ (R01933, EC 1.2.1.-). Catalysed by dihydrolipoyl dehydrogenase: NCTC12278_00182.
- Indole <=> L-Tryptophan. L-Serine + Indole <=> L-Tryptophan + H2O (R00674, EC 4.2.1.20). Catalysed by tryptophan synthase alpha chain: trpA; tryptophan synthase beta chain: trpB.
- Prephenate <=> 3-(4-Hydroxyphenyl)pyruvate. Prephenate + NAD+ <=> 3-(4-Hydroxyphenyl)pyruvate + CO2 + NADH + H+ (R01728, EC 1.3.1.12). Catalysed by prephenate dehydrogenase: tyrA (NCTC12278_01210).
- Isocitrate <=> Oxalosuccinate. Isocitrate + NADP+ <=> Oxalosuccinate + NADPH + H+ (R01899, EC 1.1.1.42). Catalysed by isocitrate dehydrogenase: icd (NCTC12278_00593).
- Oxalosuccinate <=> 2-Oxoglutarate. Oxalosuccinate <=> 2-Oxoglutarate + CO2 (R00268, EC 1.1.1.42). Catalysed by isocitrate dehydrogenase: icd.
- D-Glucose 1-phosphate <=> alpha-D-Glucose 6-phosphate (R00959, EC 5.4.2.2). Catalysed by phosphoglucomutase: pgcA (NCTC12278_00954).
- alpha-D-Glucose 6-phosphate <=> beta-D-Glucose 6-phosphate (R02739, EC 5.3.1.9). Catalysed by glucose-6-phosphate isomerase: pgi (NCTC12278_01749).
- alpha-D-Glucose 6-phosphate <=> beta-D-Fructose 6-phosphate (R02740, EC 5.3.1.9). Catalysed by glucose-6-phosphate isomerase: pgi.
- alpha-D-Glucose 6-phosphate <=> D-Fructose 6-phosphate (R13199, EC 5.3.1.9). Catalysed by glucose-6-phosphate isomerase: pgi.
- D-Glucose 1-phosphate <=> D-Glucose 6-phosphate (R08639, EC 5.4.2.2). Catalysed by phosphoglucomutase: pgcA.
- D-Glucose 6-phosphate <=> D-Glucose. ATP + D-Glucose <=> ADP + D-Glucose 6-phosphate (R00299, EC 2.7.1.2). Catalysed by glucokinase: glcK (NCTC12278_00502).
- D-Glucose 6-phosphate <=> D-Fructose 6-phosphate (R00771, EC 5.3.1.9). Catalysed by glucose-6-phosphate isomerase: pgi.
- 1D-myo-Inositol 3-phosphate <=> myo-Inositol. 1D-myo-Inositol 3-phosphate + H2O <=> myo-Inositol + Orthophosphate (R01187, EC 3.1.3.25). Catalysed by myo-inositol-1(or 4)-monophosphatase: suhB (NCTC12278_00874).
- Starch <=> D-Glucose 1-phosphate. Starch + Orthophosphate <=> Amylose + D-Glucose 1-phosphate (R02111, EC 2.4.1.1). Catalysed by glycogen phosphorylase: glgP (NCTC12278_00631), malP (NCTC12278_00649); 4-alpha-glucanotransferase: malQ (NCTC12278_00630); pullulanase: amyX (NCTC12278_00644).
- Starch <=> Maltose + Dextrin. Starch <=> Dextrin + Maltose (R02112, EC 3.2.1.1, 3.2.1.133). Catalysed by alpha-amylase: NCTC12278_01379; cyclomaltodextrinase / maltogenic alpha-amylase / neopullulanase: bbmA (NCTC12278_00628).
- Maltodextrin <=> Maltose. Maltodextrin + H2O <=> Maltose (R11262, EC 3.2.1.1, 3.2.1.133). Catalysed by alpha-amylase: NCTC12278_01379; cyclomaltodextrinase / maltogenic alpha-amylase / neopullulanase: bbmA.
- L-Homoserine <=> O-Succinyl-L-homoserine. Succinyl-CoA + L-Homoserine <=> CoA + O-Succinyl-L-homoserine (R01777, EC 2.3.1.46). Catalysed by homoserine O-succinyltransferase/O-acetyltransferase: metA (NCTC12278_00710).
- O-Succinyl-L-homoserine <=> Succinate + L-Cystathionine. O-Succinyl-L-homoserine + L-Cysteine <=> L-Cystathionine + Succinate (R03260, EC 2.5.1.48). Catalysed by cystathionine gamma-synthase: metB (NCTC12278_01479).
- L-Threonine <=> 2-Oxobutanoate. L-Threonine <=> 2-Oxobutanoate + Ammonia (R00996, EC 4.3.1.19). Catalysed by threonine dehydratase: ilvA.
- Aminofructose 6-phosphate <=> Iminoerythrose 4-phosphate. Aminofructose 6-phosphate + D-Ribose 5-phosphate <=> Iminoerythrose 4-phosphate + Sedoheptulose 7-phosphate (R06590, EC 2.2.1.1). Catalysed by transketolase: dxs, tktA, tkt.
- AMP <=> ADP. ATP + AMP <=> 2 ADP (R00127, EC 2.7.4.3). Catalysed by adenylate kinase: adk (NCTC12278_00131).
- IMP <=> 1-(5'-Phosphoribosyl)-5-formamido-4-imidazolecarboxamide. IMP + H2O <=> 1-(5'-Phosphoribosyl)-5-formamido-4-imidazolecarboxamide (R01127, EC 3.5.4.10). Catalysed by phosphoribosylaminoimidazolecarboxamide formyltransferase / IMP cyclohydrolase: purH (NCTC12278_00049).
- IMP <=> Xanthosine 5'-phosphate. IMP + NAD+ + H2O <=> Xanthosine 5'-phosphate + NADH + H+ (R01130, EC 1.1.1.205). Catalysed by IMP dehydrogenase: guaB (NCTC12278_01911).
- Xanthosine 5'-phosphate <=> Xanthine. Xanthosine 5'-phosphate + Diphosphate <=> Xanthine + 5-Phospho-alpha-D-ribose 1-diphosphate (R02142, EC 2.4.2.22, 2.4.2.8). Catalysed by hypoxanthine phosphoribosyltransferase: hpt (NCTC12278_00013); xanthine phosphoribosyltransferase: xpt (NCTC12278_00965).
- Xanthosine <=> Xanthine. Xanthosine + Orthophosphate <=> Xanthine + alpha-D-Ribose 1-phosphate (R02297, EC 2.4.2.1). Catalysed by purine-nucleoside phosphorylase: punA (NCTC12278_00806); purine-nucleoside phosphorylase: deoD_2 (NCTC12278_00808).
- L-Asparagine <=> L-Aspartate. L-Asparagine + H2O <=> L-Aspartate + Ammonia (R00485, EC 3.5.1.1). Catalysed by L-asparaginase: ansB (NCTC12278_01609).
- (S)-Lactate <=> Pyruvate. (S)-Lactate + NAD+ <=> Pyruvate + NADH + H+ (R00703, EC 1.1.1.27). Catalysed by L-lactate dehydrogenase: ldh (NCTC12278_00899).
- Ethanol <=> Acetaldehyde. Ethanol + NAD+ <=> Acetaldehyde + NADH + H+ (R00754, EC 1.1.1.1). Catalysed by acetaldehyde dehydrogenase / alcohol dehydrogenase: adhE (NCTC12278_00106).
- 5-Phosphoribosylamine <=> 5-Phospho-alpha-D-ribose 1-diphosphate. 5-Phosphoribosylamine + Diphosphate + L-Glutamate <=> L-Glutamine + 5-Phospho-alpha-D-ribose 1-diphosphate + H2O (R01072, EC 2.4.2.14). Catalysed by amidophosphoribosyltransferase: purF (NCTC12278_00046).
- L-Leucine <=> 4-Methyl-2-oxopentanoate. L-Leucine + 2-Oxoglutarate <=> 4-Methyl-2-oxopentanoate + L-Glutamate (R01090, EC 2.6.1.42). Catalysed by branched-chain amino acid aminotransferase: bcaT.
- alpha-D-Glucose <=> beta-D-Glucose (R01602, EC 5.1.3.3). Catalysed by aldose 1-epimerase: galM (NCTC12278_01812).
- beta-D-Glucose <=> beta-D-Glucose 6-phosphate. ATP + beta-D-Glucose <=> ADP + beta-D-Glucose 6-phosphate (R01600, EC 2.7.1.2). Catalysed by glucokinase: glcK.
- Apo-[acyl-carrier protein] <=> Acyl-carrier protein. CoA + Apo-[acyl-carrier protein] <=> Adenosine 3',5'-bisphosphate + Acyl-carrier protein (R01625, EC 2.7.8.7). Catalysed by holo-[acyl-carrier protein] synthase: acpS (NCTC12278_01619).
- alpha-D-Glucose <=> alpha-D-Glucose 6-phosphate. ATP + alpha-D-Glucose <=> ADP + alpha-D-Glucose 6-phosphate (R01786, EC 2.7.1.2). Catalysed by glucokinase: glcK.
- N-Acetylornithine <=> N-Acetyl-L-glutamate 5-semialdehyde. N-Acetylornithine + 2-Oxoglutarate <=> N-Acetyl-L-glutamate 5-semialdehyde + L-Glutamate (R02283, EC 2.6.1.11). Catalysed by acetylornithine/N-succinyldiaminopimelate aminotransferase: argD_1 (NCTC12278_01297).
- N6-Acetyl-LL-2,6-diaminoheptanedioate <=> LL-2,6-Diaminoheptanedioate. N6-Acetyl-LL-2,6-diaminoheptanedioate + H2O <=> Acetate + LL-2,6-Diaminoheptanedioate (R02733, EC 3.5.1.47). Catalysed by N-acetyldiaminopimelate deacetylase: NCTC12278_01741.
- 5-Phosphoribosylamine <=> 5'-Phosphoribosylglycinamide. ATP + 5-Phosphoribosylamine + Glycine <=> ADP + Orthophosphate + 5'-Phosphoribosylglycinamide (R04144, EC 6.3.4.13). Catalysed by phosphoribosylamine---glycine ligase: purD (NCTC12278_00054).
- 5'-Phosphoribosylglycinamide <=> 5'-Phosphoribosyl-N-formylglycinamide. 10-Formyltetrahydrofolate + 5'-Phosphoribosylglycinamide <=> Tetrahydrofolate + 5'-Phosphoribosyl-N-formylglycinamide (R04325, EC 2.1.2.2). Catalysed by phosphoribosylglycinamide formyltransferase 1: purN (NCTC12278_00048).
- 5'-Phosphoribosyl-N-formylglycinamide <=> 2-(Formamido)-N1-(5'-phosphoribosyl)acetamidine. ATP + 5'-Phosphoribosyl-N-formylglycinamide + L-Glutamine + H2O <=> ADP + Orthophosphate + 2-(Formamido)-N1-(5'-phosphoribosyl)acetamidine + L-Glutamate (R04463, EC 6.3.5.3). Catalysed by phosphoribosylformylglycinamidine synthase: purL (NCTC12278_00045).
- 2-(Formamido)-N1-(5'-phosphoribosyl)acetamidine <=> Aminoimidazole ribotide. ATP + 2-(Formamido)-N1-(5'-phosphoribosyl)acetamidine <=> ADP + Orthophosphate + Aminoimidazole ribotide (R04208, EC 6.3.3.1). Catalysed by phosphoribosylformylglycinamidine cyclo-ligase: purM (NCTC12278_00047).
- Aminoimidazole ribotide <=> 5-Carboxyamino-1-(5-phospho-D-ribosyl)imidazole. ATP + Aminoimidazole ribotide + HCO3- <=> ADP + Orthophosphate + 5-Carboxyamino-1-(5-phospho-D-ribosyl)imidazole (R07404, EC 6.3.4.18). Catalysed by 5-(carboxyamino)imidazole ribonucleotide synthase: purK (NCTC12278_00056).
- 5-Carboxyamino-1-(5-phospho-D-ribosyl)imidazole <=> 1-(5-Phospho-D-ribosyl)-5-amino-4-imidazolecarboxylate (R07405, EC 5.4.99.18). Catalysed by 5-(carboxyamino)imidazole ribonucleotide mutase: purE (NCTC12278_00055).
- 1-(5-Phospho-D-ribosyl)-5-amino-4-imidazolecarboxylate <=> 1-(5'-Phosphoribosyl)-5-amino-4-(N-succinocarboxamide)-imidazole. ATP + 1-(5-Phospho-D-ribosyl)-5-amino-4-imidazolecarboxylate + L-Aspartate <=> ADP + Orthophosphate + 1-(5'-Phosphoribosyl)-5-amino-4-(N-succinocarboxamide)-imidazole (R04591, EC 6.3.2.6). Catalysed by phosphoribosylaminoimidazole-succinocarboxamide synthase: purC (NCTC12278_00044).
- 1-(5'-Phosphoribosyl)-5-amino-4-(N-succinocarboxamide)-imidazole <=> 1-(5'-Phosphoribosyl)-5-amino-4-imidazolecarboxamide. 1-(5'-Phosphoribosyl)-5-amino-4-(N-succinocarboxamide)-imidazole <=> Fumarate + 1-(5'-Phosphoribosyl)-5-amino-4-imidazolecarboxamide (R04559, EC 4.3.2.2). Catalysed by adenylosuccinate lyase: purB (NCTC12278_00059).
- 1-(5'-Phosphoribosyl)-5-amino-4-imidazolecarboxamide <=> 1-(5'-Phosphoribosyl)-5-formamido-4-imidazolecarboxamide. 10-Formyltetrahydrofolate + 1-(5'-Phosphoribosyl)-5-amino-4-imidazolecarboxamide <=> Tetrahydrofolate + 1-(5'-Phosphoribosyl)-5-formamido-4-imidazolecarboxamide (R04560, EC 2.1.2.3). Catalysed by phosphoribosylaminoimidazolecarboxamide formyltransferase / IMP cyclohydrolase: purH.
- N6-Acetyl-LL-2,6-diaminoheptanedioate <=> N-Acetyl-L-2-amino-6-oxopimelate. N6-Acetyl-LL-2,6-diaminoheptanedioate + 2-Oxoglutarate <=> N-Acetyl-L-2-amino-6-oxopimelate + L-Glutamate (R04467, EC 2.6.1.-). Catalysed by aminotransferase: patA (NCTC12278_00040).
- Links Sinigrin and Sinigrin-6-phosphate. Sinigrin + Protein N(pi)-phospho-L-histidine <=> Sinigrin-6-phosphate + Protein histidine (R13791, EC 2.7.1.-). Catalysed by beta-glucoside PTS system EIICBA component: bglF (NCTC12278_01018).
- UDP-glucose <=> D-Glucose 1-phosphate. UTP + D-Glucose 1-phosphate <=> Diphosphate + UDP-glucose (R00289, EC 2.7.7.9). Catalysed by UTP--glucose-1-phosphate uridylyltransferase: galU (NCTC12278_01737).
- D-Fructose <=> D-Fructose 6-phosphate. ATP + D-Fructose <=> ADP + D-Fructose 6-phosphate (R00760, EC 2.7.1.4). Catalysed by fructokinase: gmuE (NCTC12278_01623).
- Sucrose <=> D-Fructose. Sucrose + H2O <=> D-Fructose + D-Glucose (R00801, EC 3.2.1.26). Catalysed by beta-fructofuranosidase: scrB (NCTC12278_01625).
- Enzyme N6-(dihydrolipoyl)lysine + NAD+ <=> Enzyme N6-(lipoyl)lysine + NADH + H+ (R07618, EC 1.8.1.4). Catalysed by dihydrolipoyl dehydrogenase: NCTC12278_00182.
- Sinigrin-6-phosphate + H2O <=> Allyl isothiocyanate + Sulfate + D-Glucose 6-phosphate (R13792, EC 3.2.1.86). Catalysed by 6-phospho-beta-glucosidase: bglA (NCTC12278_00785), bglH_1 (NCTC12278_00988), bglH_2 (NCTC12278_01012), bglA3 (NCTC12278_01015), bglA4 (NCTC12278_01403), gmuD (NCTC12278_01830).

[Other genes on the map]
- plsX (NCTC12278_00042): phosphate acyltransferase [K03621; EC 2.3.1.274]
- NCTC12278_00885: Uncharacterised protein [K15860]

[Modules complete in this genome]
- Valine/isoleucine biosynthesis, pyruvate => valine / 2-oxobutanoate => isoleucine (M00019)
- Cysteine biosynthesis, serine => cysteine (M00021)
- Tryptophan biosynthesis, chorismate => tryptophan (M00023)
- C10-C20 isoprenoid biosynthesis, bacteria (M00364)
- Histidine biosynthesis, PRPP => histidine (M00026)
- Threonine biosynthesis, aspartate => homoserine => threonine (M00018)
- Leucine biosynthesis, 2-oxoisovalerate => 2-oxoisocaproate (M00432)
- dTDP-L-Rha biosynthesis, Glc-1P => dTDP-L-Rha (M00793)
